EMBL GEMs Clostridium symbiosum WAL 14163: Lipids
Organism: Clostridium symbiosum WAL 14163
5 reactions and 2 genes.
The model file names no subsystems; reactions are grouped by the subsystem or pathway that their identifiers have in BiGG, VMH, KEGG or MetaCyc, so a group may be only a fragment of its pathway.

reaction | equation | compartment | EC | gene rule | PMID
ACACT5r_1: Acetyl CoA C acyltransferase  decanoyl CoA | Acetyl-CoA + Decanoyl CoA <=> 3-Oxododecanoyl-CoA + CoA | cytosol | 2.3.1.16 | - | -
ACACT6r_1: Acetyl CoA C acyltransferase  dodecanoyl CoA | Acetyl-CoA + Dodecanoyl CoA n C120CoA <=> 3-Oxotetradecanoyl-CoA + CoA | cytosol | - | - | -
ACOAD20: Acyl CoA dehydrogenase  2 methylbutnoyl CoA | O2 + 2 2-Methylbutanoyl-CoA => 2 H2O + 2 Trans-2-Methylbut-2-enoyl-CoA | cytosol | 1.3.99.2 | WP_003502788.1 | -
ACOAD4_1: Acyl CoA dehydrogenase  decanoyl CoA | NAD+ + Decanoyl CoA <=> Trans-Dec-2-enoyl-CoA + H+ + NADH | cytosol | 1.1.1, 1.3.99.3 | WP_003501471.1 | -
ACOAD5_1: Acyl CoA dehydrogenase  dodecanoyl CoA | NAD+ + Dodecanoyl CoA n C120CoA <=> H+ + NADH + Trans Dodec 2 enoyl CoA | cytosol | - | WP_003501471.1 | -